Reactions with no subsystem in Komagataella phaffii GS115 (part 107 of 128)
Subsystem of pcSecPichia (edkerk/pcSecYeastSpecies), a genome-scale metabolic model of Komagataella phaffii GS115. It holds 18061 reactions and 849 genes.

16048. r_PAS_chr4_0338_peptide_translation
   1034 H2O + 517 ATP + 517 GTP + 5 L-Tyrosyl-tRNA(Tyr) + 28 L-Alanyl-tRNA(Ala) + 6 L-Arginyl-tRNA(Arg) + 11 L-Asparaginyl-tRNA(Asn) + 2 L-Cysteinyl-tRNA(Cys) + 12 L-Glutaminyl-tRNA(Gln) + 30 Glycyl-tRNA(Gly) + 2 L-Histidyl-tRNA(His) + 14 L-Isoleucyl-tRNA(Ile) + 25 L-Leucyl-tRNA(Leu) + 16 L-Lysine-tRNA (Lys) + 8 L-Methionyl-tRNA (Met) + 11 L-Phenylalanyl-tRNA(Phe) + 10 L-Prolyl-tRNA(Pro) + 13 L-Seryl-tRNA(Ser) + 15 L-Threonyl-tRNA(Thr) + 21 L-Valyl-tRNA(Val) + 10 L-Aspartyl-tRNA(Asp) + 19 L-Glutamyl-tRNA(Glu) → 1034 H+ + 1034 Phosphate + 517 ADP + 517 GDP + 5 tRNA(Tyr) + 28 tRNA(Ala) + 6 tRNA(Arg) + 11 tRNA(Asn) + 2 tRNA(Cys) + 12 tRNA(Gln) + 30 tRNA(Gly) + 2 tRNA(His) + 14 tRNA(Ile) + 25 tRNA(Leu) + 16 tRNA(Lys) + 8 tRNA(Met) + 11 tRNA(Phe) + 10 tRNA(Pro) + 13 tRNA(Ser) + 15 tRNA(Thr) + 21 tRNA(Val) + 10 tRNA(Asp) + 19 tRNA (Glu) + PAS_chr4_0338_peptide  (cytoplasm)

16049. r_PAS_chr4_0339_peptide_translation
   1294 H2O + 647 ATP + 647 GTP + 16 L-Tyrosyl-tRNA(Tyr) + 16 L-Alanyl-tRNA(Ala) + 12 L-Arginyl-tRNA(Arg) + 12 L-Asparaginyl-tRNA(Asn) + 7 L-Cysteinyl-tRNA(Cys) + 13 L-Glutaminyl-tRNA(Gln) + 20 Glycyl-tRNA(Gly) + 7 L-Histidyl-tRNA(His) + 17 L-Isoleucyl-tRNA(Ile) + 26 L-Leucyl-tRNA(Leu) + 26 L-Lysine-tRNA (Lys) + 9 L-Methionyl-tRNA (Met) + 18 L-Phenylalanyl-tRNA(Phe) + 12 L-Prolyl-tRNA(Pro) + 21 L-Seryl-tRNA(Ser) + 9 L-Threonyl-tRNA(Thr) + 10 L-Tryptophanyl-tRNA(Trp) + 27 L-Valyl-tRNA(Val) + 21 L-Aspartyl-tRNA(Asp) + 24 L-Glutamyl-tRNA(Glu) → 1294 H+ + 1294 Phosphate + 647 ADP + 647 GDP + 16 tRNA(Tyr) + 16 tRNA(Ala) + 12 tRNA(Arg) + 12 tRNA(Asn) + 7 tRNA(Cys) + 13 tRNA(Gln) + 20 tRNA(Gly) + 7 tRNA(His) + 17 tRNA(Ile) + 26 tRNA(Leu) + 26 tRNA(Lys) + 9 tRNA(Met) + 18 tRNA(Phe) + 12 tRNA(Pro) + 21 tRNA(Ser) + 9 tRNA(Thr) + 10 tRNA(Trp) + 27 tRNA(Val) + 21 tRNA(Asp) + 24 tRNA (Glu) + PAS_chr4_0339_peptide  (cytoplasm)

16050. r_PAS_chr4_0341_peptide_translation
   1238 H2O + 619 ATP + 619 GTP + 9 L-Tyrosyl-tRNA(Tyr) + 28 L-Alanyl-tRNA(Ala) + 4 L-Arginyl-tRNA(Arg) + 17 L-Asparaginyl-tRNA(Asn) + L-Cysteinyl-tRNA(Cys) + 12 L-Glutaminyl-tRNA(Gln) + 31 Glycyl-tRNA(Gly) + 10 L-Histidyl-tRNA(His) + 29 L-Isoleucyl-tRNA(Ile) + 23 L-Leucyl-tRNA(Leu) + 20 L-Lysine-tRNA (Lys) + 3 L-Methionyl-tRNA (Met) + 13 L-Phenylalanyl-tRNA(Phe) + 16 L-Prolyl-tRNA(Pro) + 13 L-Seryl-tRNA(Ser) + 20 L-Threonyl-tRNA(Thr) + 2 L-Tryptophanyl-tRNA(Trp) + 28 L-Valyl-tRNA(Val) + 17 L-Aspartyl-tRNA(Asp) + 13 L-Glutamyl-tRNA(Glu) → 1238 H+ + 1238 Phosphate + 619 ADP + 619 GDP + 9 tRNA(Tyr) + 28 tRNA(Ala) + 4 tRNA(Arg) + 17 tRNA(Asn) + tRNA(Cys) + 12 tRNA(Gln) + 31 tRNA(Gly) + 10 tRNA(His) + 29 tRNA(Ile) + 23 tRNA(Leu) + 20 tRNA(Lys) + 3 tRNA(Met) + 13 tRNA(Phe) + 16 tRNA(Pro) + 13 tRNA(Ser) + 20 tRNA(Thr) + 2 tRNA(Trp) + 28 tRNA(Val) + 17 tRNA(Asp) + 13 tRNA (Glu) + PAS_chr4_0341_peptide  (cytoplasm)

16051. r_PAS_chr4_0342_peptide_translation
   4070 H2O + 2035 ATP + 2035 GTP + 58 L-Tyrosyl-tRNA(Tyr) + 54 L-Alanyl-tRNA(Ala) + 33 L-Arginyl-tRNA(Arg) + 66 L-Asparaginyl-tRNA(Asn) + 8 L-Cysteinyl-tRNA(Cys) + 39 L-Glutaminyl-tRNA(Gln) + 65 Glycyl-tRNA(Gly) + 20 L-Histidyl-tRNA(His) + 54 L-Isoleucyl-tRNA(Ile) + 84 L-Leucyl-tRNA(Leu) + 43 L-Lysine-tRNA (Lys) + 18 L-Methionyl-tRNA (Met) + 54 L-Phenylalanyl-tRNA(Phe) + 36 L-Prolyl-tRNA(Pro) + 100 L-Seryl-tRNA(Ser) + 78 L-Threonyl-tRNA(Thr) + 13 L-Tryptophanyl-tRNA(Trp) + 72 L-Valyl-tRNA(Val) + 71 L-Aspartyl-tRNA(Asp) + 51 L-Glutamyl-tRNA(Glu) → 4070 H+ + 4070 Phosphate + 2035 ADP + 2035 GDP + 58 tRNA(Tyr) + 54 tRNA(Ala) + 33 tRNA(Arg) + 66 tRNA(Asn) + 8 tRNA(Cys) + 39 tRNA(Gln) + 65 tRNA(Gly) + 20 tRNA(His) + 54 tRNA(Ile) + 84 tRNA(Leu) + 43 tRNA(Lys) + 18 tRNA(Met) + 54 tRNA(Phe) + 36 tRNA(Pro) + 100 tRNA(Ser) + 78 tRNA(Thr) + 13 tRNA(Trp) + 72 tRNA(Val) + 71 tRNA(Asp) + 51 tRNA (Glu) + PAS_chr4_0342_peptide  (cytoplasm)

16052. r_PAS_chr4_0343_peptide_translation
   1058 H2O + 529 ATP + 529 GTP + 5 L-Tyrosyl-tRNA(Tyr) + 14 L-Alanyl-tRNA(Ala) + 9 L-Arginyl-tRNA(Arg) + 9 L-Asparaginyl-tRNA(Asn) + 5 L-Cysteinyl-tRNA(Cys) + 19 L-Glutaminyl-tRNA(Gln) + 24 Glycyl-tRNA(Gly) + 7 L-Histidyl-tRNA(His) + 14 L-Isoleucyl-tRNA(Ile) + 26 L-Leucyl-tRNA(Leu) + 16 L-Lysine-tRNA (Lys) + 3 L-Methionyl-tRNA (Met) + 10 L-Phenylalanyl-tRNA(Phe) + 4 L-Prolyl-tRNA(Pro) + 22 L-Seryl-tRNA(Ser) + 12 L-Threonyl-tRNA(Thr) + 7 L-Tryptophanyl-tRNA(Trp) + 23 L-Valyl-tRNA(Val) + 18 L-Aspartyl-tRNA(Asp) + 17 L-Glutamyl-tRNA(Glu) → 1058 H+ + 1058 Phosphate + 529 ADP + 529 GDP + 5 tRNA(Tyr) + 14 tRNA(Ala) + 9 tRNA(Arg) + 9 tRNA(Asn) + 5 tRNA(Cys) + 19 tRNA(Gln) + 24 tRNA(Gly) + 7 tRNA(His) + 14 tRNA(Ile) + 26 tRNA(Leu) + 16 tRNA(Lys) + 3 tRNA(Met) + 10 tRNA(Phe) + 4 tRNA(Pro) + 22 tRNA(Ser) + 12 tRNA(Thr) + 7 tRNA(Trp) + 23 tRNA(Val) + 18 tRNA(Asp) + 17 tRNA (Glu) + PAS_chr4_0343_peptide  (cytoplasm)

16053. r_PAS_chr4_0344_peptide_translation
   1222 H2O + 611 ATP + 611 GTP + 15 L-Tyrosyl-tRNA(Tyr) + 21 L-Alanyl-tRNA(Ala) + 13 L-Arginyl-tRNA(Arg) + 18 L-Asparaginyl-tRNA(Asn) + 7 L-Cysteinyl-tRNA(Cys) + 6 L-Glutaminyl-tRNA(Gln) + 19 Glycyl-tRNA(Gly) + 6 L-Histidyl-tRNA(His) + 13 L-Isoleucyl-tRNA(Ile) + 26 L-Leucyl-tRNA(Leu) + 21 L-Lysine-tRNA (Lys) + 7 L-Methionyl-tRNA (Met) + 8 L-Phenylalanyl-tRNA(Phe) + 14 L-Prolyl-tRNA(Pro) + 21 L-Seryl-tRNA(Ser) + 18 L-Threonyl-tRNA(Thr) + 4 L-Tryptophanyl-tRNA(Trp) + 20 L-Valyl-tRNA(Val) + 19 L-Aspartyl-tRNA(Asp) + 29 L-Glutamyl-tRNA(Glu) → 1222 H+ + 1222 Phosphate + 611 ADP + 611 GDP + 15 tRNA(Tyr) + 21 tRNA(Ala) + 13 tRNA(Arg) + 18 tRNA(Asn) + 7 tRNA(Cys) + 6 tRNA(Gln) + 19 tRNA(Gly) + 6 tRNA(His) + 13 tRNA(Ile) + 26 tRNA(Leu) + 21 tRNA(Lys) + 7 tRNA(Met) + 8 tRNA(Phe) + 14 tRNA(Pro) + 21 tRNA(Ser) + 18 tRNA(Thr) + 4 tRNA(Trp) + 20 tRNA(Val) + 19 tRNA(Asp) + 29 tRNA (Glu) + PAS_chr4_0344_peptide  (cytoplasm)

16054. r_PAS_chr4_0347_peptide_translation
   1658 H2O + 829 ATP + 829 GTP + 18 L-Tyrosyl-tRNA(Tyr) + 25 L-Alanyl-tRNA(Ala) + 13 L-Arginyl-tRNA(Arg) + 18 L-Asparaginyl-tRNA(Asn) + L-Cysteinyl-tRNA(Cys) + 27 L-Glutaminyl-tRNA(Gln) + 23 Glycyl-tRNA(Gly) + 4 L-Histidyl-tRNA(His) + 32 L-Isoleucyl-tRNA(Ile) + 59 L-Leucyl-tRNA(Leu) + 38 L-Lysine-tRNA (Lys) + 5 L-Methionyl-tRNA (Met) + 20 L-Phenylalanyl-tRNA(Phe) + 8 L-Prolyl-tRNA(Pro) + 38 L-Seryl-tRNA(Ser) + 24 L-Threonyl-tRNA(Thr) + 4 L-Tryptophanyl-tRNA(Trp) + 19 L-Valyl-tRNA(Val) + 14 L-Aspartyl-tRNA(Asp) + 24 L-Glutamyl-tRNA(Glu) → 1658 H+ + 1658 Phosphate + 829 ADP + 829 GDP + 18 tRNA(Tyr) + 25 tRNA(Ala) + 13 tRNA(Arg) + 18 tRNA(Asn) + tRNA(Cys) + 27 tRNA(Gln) + 23 tRNA(Gly) + 4 tRNA(His) + 32 tRNA(Ile) + 59 tRNA(Leu) + 38 tRNA(Lys) + 5 tRNA(Met) + 20 tRNA(Phe) + 8 tRNA(Pro) + 38 tRNA(Ser) + 24 tRNA(Thr) + 4 tRNA(Trp) + 19 tRNA(Val) + 14 tRNA(Asp) + 24 tRNA (Glu) + PAS_chr4_0347_peptide  (cytoplasm)

16055. r_PAS_chr4_0352_peptide_translation
   2970 H2O + 1485 ATP + 1485 GTP + 29 L-Tyrosyl-tRNA(Tyr) + 42 L-Alanyl-tRNA(Ala) + 30 L-Arginyl-tRNA(Arg) + 38 L-Asparaginyl-tRNA(Asn) + 12 L-Cysteinyl-tRNA(Cys) + 20 L-Glutaminyl-tRNA(Gln) + 47 Glycyl-tRNA(Gly) + 17 L-Histidyl-tRNA(His) + 52 L-Isoleucyl-tRNA(Ile) + 85 L-Leucyl-tRNA(Leu) + 52 L-Lysine-tRNA (Lys) + 8 L-Methionyl-tRNA (Met) + 36 L-Phenylalanyl-tRNA(Phe) + 36 L-Prolyl-tRNA(Pro) + 68 L-Seryl-tRNA(Ser) + 46 L-Threonyl-tRNA(Thr) + 2 L-Tryptophanyl-tRNA(Trp) + 36 L-Valyl-tRNA(Val) + 43 L-Aspartyl-tRNA(Asp) + 43 L-Glutamyl-tRNA(Glu) → 2970 H+ + 2970 Phosphate + 1485 ADP + 1485 GDP + 29 tRNA(Tyr) + 42 tRNA(Ala) + 30 tRNA(Arg) + 38 tRNA(Asn) + 12 tRNA(Cys) + 20 tRNA(Gln) + 47 tRNA(Gly) + 17 tRNA(His) + 52 tRNA(Ile) + 85 tRNA(Leu) + 52 tRNA(Lys) + 8 tRNA(Met) + 36 tRNA(Phe) + 36 tRNA(Pro) + 68 tRNA(Ser) + 46 tRNA(Thr) + 2 tRNA(Trp) + 36 tRNA(Val) + 43 tRNA(Asp) + 43 tRNA (Glu) + PAS_chr4_0352_peptide  (cytoplasm)

16056. r_PAS_chr4_0355_peptide_translation
   742 H2O + 371 ATP + 371 GTP + 4 L-Tyrosyl-tRNA(Tyr) + 11 L-Alanyl-tRNA(Ala) + 6 L-Arginyl-tRNA(Arg) + 14 L-Asparaginyl-tRNA(Asn) + 8 L-Cysteinyl-tRNA(Cys) + 7 L-Glutaminyl-tRNA(Gln) + 7 Glycyl-tRNA(Gly) + 6 L-Histidyl-tRNA(His) + 7 L-Isoleucyl-tRNA(Ile) + 18 L-Leucyl-tRNA(Leu) + 18 L-Lysine-tRNA (Lys) + 4 L-Methionyl-tRNA (Met) + 8 L-Phenylalanyl-tRNA(Phe) + 8 L-Prolyl-tRNA(Pro) + 14 L-Seryl-tRNA(Ser) + 7 L-Threonyl-tRNA(Thr) + L-Tryptophanyl-tRNA(Trp) + 11 L-Valyl-tRNA(Val) + 13 L-Aspartyl-tRNA(Asp) + 13 L-Glutamyl-tRNA(Glu) → 742 H+ + 742 Phosphate + 371 ADP + 371 GDP + 4 tRNA(Tyr) + 11 tRNA(Ala) + 6 tRNA(Arg) + 14 tRNA(Asn) + 8 tRNA(Cys) + 7 tRNA(Gln) + 7 tRNA(Gly) + 6 tRNA(His) + 7 tRNA(Ile) + 18 tRNA(Leu) + 18 tRNA(Lys) + 4 tRNA(Met) + 8 tRNA(Phe) + 8 tRNA(Pro) + 14 tRNA(Ser) + 7 tRNA(Thr) + tRNA(Trp) + 11 tRNA(Val) + 13 tRNA(Asp) + 13 tRNA (Glu) + PAS_chr4_0355_peptide  (cytoplasm)

16057. r_PAS_chr4_0356_peptide_translation
   6570 H2O + 3285 ATP + 3285 GTP + 41 L-Tyrosyl-tRNA(Tyr) + 60 L-Alanyl-tRNA(Ala) + 81 L-Arginyl-tRNA(Arg) + 118 L-Asparaginyl-tRNA(Asn) + 20 L-Cysteinyl-tRNA(Cys) + 51 L-Glutaminyl-tRNA(Gln) + 87 Glycyl-tRNA(Gly) + 50 L-Histidyl-tRNA(His) + 110 L-Isoleucyl-tRNA(Ile) + 196 L-Leucyl-tRNA(Leu) + 103 L-Lysine-tRNA (Lys) + 28 L-Methionyl-tRNA (Met) + 55 L-Phenylalanyl-tRNA(Phe) + 67 L-Prolyl-tRNA(Pro) + 147 L-Seryl-tRNA(Ser) + 121 L-Threonyl-tRNA(Thr) + 18 L-Tryptophanyl-tRNA(Trp) + 86 L-Valyl-tRNA(Val) + 104 L-Aspartyl-tRNA(Asp) + 99 L-Glutamyl-tRNA(Glu) → 6570 H+ + 6570 Phosphate + 3285 ADP + 3285 GDP + 41 tRNA(Tyr) + 60 tRNA(Ala) + 81 tRNA(Arg) + 118 tRNA(Asn) + 20 tRNA(Cys) + 51 tRNA(Gln) + 87 tRNA(Gly) + 50 tRNA(His) + 110 tRNA(Ile) + 196 tRNA(Leu) + 103 tRNA(Lys) + 28 tRNA(Met) + 55 tRNA(Phe) + 67 tRNA(Pro) + 147 tRNA(Ser) + 121 tRNA(Thr) + 18 tRNA(Trp) + 86 tRNA(Val) + 104 tRNA(Asp) + 99 tRNA (Glu) + PAS_chr4_0356_peptide  (cytoplasm)

16058. r_PAS_chr4_0368_peptide_translation
   1350 H2O + 675 ATP + 675 GTP + 11 L-Tyrosyl-tRNA(Tyr) + 31 L-Alanyl-tRNA(Ala) + 12 L-Arginyl-tRNA(Arg) + 12 L-Asparaginyl-tRNA(Asn) + 10 L-Glutaminyl-tRNA(Gln) + 21 Glycyl-tRNA(Gly) + 5 L-Histidyl-tRNA(His) + 18 L-Isoleucyl-tRNA(Ile) + 39 L-Leucyl-tRNA(Leu) + 23 L-Lysine-tRNA (Lys) + 6 L-Methionyl-tRNA (Met) + 11 L-Phenylalanyl-tRNA(Phe) + 11 L-Prolyl-tRNA(Pro) + 35 L-Seryl-tRNA(Ser) + 28 L-Threonyl-tRNA(Thr) + 5 L-Tryptophanyl-tRNA(Trp) + 35 L-Valyl-tRNA(Val) + 8 L-Aspartyl-tRNA(Asp) + 16 L-Glutamyl-tRNA(Glu) → 1350 H+ + 1350 Phosphate + 675 ADP + 675 GDP + 11 tRNA(Tyr) + 31 tRNA(Ala) + 12 tRNA(Arg) + 12 tRNA(Asn) + 10 tRNA(Gln) + 21 tRNA(Gly) + 5 tRNA(His) + 18 tRNA(Ile) + 39 tRNA(Leu) + 23 tRNA(Lys) + 6 tRNA(Met) + 11 tRNA(Phe) + 11 tRNA(Pro) + 35 tRNA(Ser) + 28 tRNA(Thr) + 5 tRNA(Trp) + 35 tRNA(Val) + 8 tRNA(Asp) + 16 tRNA (Glu) + PAS_chr4_0368_peptide  (cytoplasm)

16059. r_PAS_chr4_0369_peptide_translation
   4246 H2O + 2123 ATP + 2123 GTP + 41 L-Tyrosyl-tRNA(Tyr) + 100 L-Alanyl-tRNA(Ala) + 49 L-Arginyl-tRNA(Arg) + 32 L-Asparaginyl-tRNA(Asn) + 4 L-Cysteinyl-tRNA(Cys) + 30 L-Glutaminyl-tRNA(Gln) + 60 Glycyl-tRNA(Gly) + 16 L-Histidyl-tRNA(His) + 63 L-Isoleucyl-tRNA(Ile) + 111 L-Leucyl-tRNA(Leu) + 54 L-Lysine-tRNA (Lys) + 9 L-Methionyl-tRNA (Met) + 45 L-Phenylalanyl-tRNA(Phe) + 63 L-Prolyl-tRNA(Pro) + 106 L-Seryl-tRNA(Ser) + 51 L-Threonyl-tRNA(Thr) + 12 L-Tryptophanyl-tRNA(Trp) + 77 L-Valyl-tRNA(Val) + 55 L-Aspartyl-tRNA(Asp) + 83 L-Glutamyl-tRNA(Glu) → 4246 H+ + 4246 Phosphate + 2123 ADP + 2123 GDP + 41 tRNA(Tyr) + 100 tRNA(Ala) + 49 tRNA(Arg) + 32 tRNA(Asn) + 4 tRNA(Cys) + 30 tRNA(Gln) + 60 tRNA(Gly) + 16 tRNA(His) + 63 tRNA(Ile) + 111 tRNA(Leu) + 54 tRNA(Lys) + 9 tRNA(Met) + 45 tRNA(Phe) + 63 tRNA(Pro) + 106 tRNA(Ser) + 51 tRNA(Thr) + 12 tRNA(Trp) + 77 tRNA(Val) + 55 tRNA(Asp) + 83 tRNA (Glu) + PAS_chr4_0369_peptide  (cytoplasm)

16060. r_PAS_chr4_0387_peptide_translation
   1670 H2O + 835 ATP + 835 GTP + 8 L-Tyrosyl-tRNA(Tyr) + 29 L-Alanyl-tRNA(Ala) + 31 L-Arginyl-tRNA(Arg) + 14 L-Asparaginyl-tRNA(Asn) + 2 L-Cysteinyl-tRNA(Cys) + 15 L-Glutaminyl-tRNA(Gln) + 32 Glycyl-tRNA(Gly) + 4 L-Histidyl-tRNA(His) + 29 L-Isoleucyl-tRNA(Ile) + 44 L-Leucyl-tRNA(Leu) + 29 L-Lysine-tRNA (Lys) + 12 L-Methionyl-tRNA (Met) + 18 L-Phenylalanyl-tRNA(Phe) + 18 L-Prolyl-tRNA(Pro) + 16 L-Seryl-tRNA(Ser) + 21 L-Threonyl-tRNA(Thr) + L-Tryptophanyl-tRNA(Trp) + 26 L-Valyl-tRNA(Val) + 25 L-Aspartyl-tRNA(Asp) + 43 L-Glutamyl-tRNA(Glu) → 1670 H+ + 1670 Phosphate + 835 ADP + 835 GDP + 8 tRNA(Tyr) + 29 tRNA(Ala) + 31 tRNA(Arg) + 14 tRNA(Asn) + 2 tRNA(Cys) + 15 tRNA(Gln) + 32 tRNA(Gly) + 4 tRNA(His) + 29 tRNA(Ile) + 44 tRNA(Leu) + 29 tRNA(Lys) + 12 tRNA(Met) + 18 tRNA(Phe) + 18 tRNA(Pro) + 16 tRNA(Ser) + 21 tRNA(Thr) + tRNA(Trp) + 26 tRNA(Val) + 25 tRNA(Asp) + 43 tRNA (Glu) + PAS_chr4_0387_peptide  (cytoplasm)

16061. r_PAS_chr4_0393_peptide_translation
   4394 H2O + 2197 ATP + 2197 GTP + 50 L-Tyrosyl-tRNA(Tyr) + 79 L-Alanyl-tRNA(Ala) + 50 L-Arginyl-tRNA(Arg) + 40 L-Asparaginyl-tRNA(Asn) + 14 L-Cysteinyl-tRNA(Cys) + 42 L-Glutaminyl-tRNA(Gln) + 63 Glycyl-tRNA(Gly) + 18 L-Histidyl-tRNA(His) + 65 L-Isoleucyl-tRNA(Ile) + 83 L-Leucyl-tRNA(Leu) + 92 L-Lysine-tRNA (Lys) + 24 L-Methionyl-tRNA (Met) + 63 L-Phenylalanyl-tRNA(Phe) + 52 L-Prolyl-tRNA(Pro) + 66 L-Seryl-tRNA(Ser) + 56 L-Threonyl-tRNA(Thr) + 13 L-Tryptophanyl-tRNA(Trp) + 64 L-Valyl-tRNA(Val) + 62 L-Aspartyl-tRNA(Asp) + 102 L-Glutamyl-tRNA(Glu) → 4394 H+ + 4394 Phosphate + 2197 ADP + 2197 GDP + 50 tRNA(Tyr) + 79 tRNA(Ala) + 50 tRNA(Arg) + 40 tRNA(Asn) + 14 tRNA(Cys) + 42 tRNA(Gln) + 63 tRNA(Gly) + 18 tRNA(His) + 65 tRNA(Ile) + 83 tRNA(Leu) + 92 tRNA(Lys) + 24 tRNA(Met) + 63 tRNA(Phe) + 52 tRNA(Pro) + 66 tRNA(Ser) + 56 tRNA(Thr) + 13 tRNA(Trp) + 64 tRNA(Val) + 62 tRNA(Asp) + 102 tRNA (Glu) + PAS_chr4_0393_peptide  (cytoplasm)

16062. r_PAS_chr4_0398_peptide_translation
   1102 H2O + 551 ATP + 551 GTP + 8 L-Tyrosyl-tRNA(Tyr) + 30 L-Alanyl-tRNA(Ala) + 9 L-Arginyl-tRNA(Arg) + 6 L-Asparaginyl-tRNA(Asn) + 9 L-Cysteinyl-tRNA(Cys) + 8 L-Glutaminyl-tRNA(Gln) + 27 Glycyl-tRNA(Gly) + 3 L-Histidyl-tRNA(His) + 19 L-Isoleucyl-tRNA(Ile) + 26 L-Leucyl-tRNA(Leu) + 17 L-Lysine-tRNA (Lys) + 13 L-Methionyl-tRNA (Met) + 5 L-Phenylalanyl-tRNA(Phe) + 10 L-Prolyl-tRNA(Pro) + 23 L-Seryl-tRNA(Ser) + 17 L-Threonyl-tRNA(Thr) + L-Tryptophanyl-tRNA(Trp) + 17 L-Valyl-tRNA(Val) + 7 L-Aspartyl-tRNA(Asp) + 20 L-Glutamyl-tRNA(Glu) → 1102 H+ + 1102 Phosphate + 551 ADP + 551 GDP + 8 tRNA(Tyr) + 30 tRNA(Ala) + 9 tRNA(Arg) + 6 tRNA(Asn) + 9 tRNA(Cys) + 8 tRNA(Gln) + 27 tRNA(Gly) + 3 tRNA(His) + 19 tRNA(Ile) + 26 tRNA(Leu) + 17 tRNA(Lys) + 13 tRNA(Met) + 5 tRNA(Phe) + 10 tRNA(Pro) + 23 tRNA(Ser) + 17 tRNA(Thr) + tRNA(Trp) + 17 tRNA(Val) + 7 tRNA(Asp) + 20 tRNA (Glu) + PAS_chr4_0398_peptide  (cytoplasm)

16063. r_PAS_chr4_0401_peptide_translation
   1898 H2O + 949 ATP + 949 GTP + 27 L-Tyrosyl-tRNA(Tyr) + 21 L-Alanyl-tRNA(Ala) + 16 L-Arginyl-tRNA(Arg) + 19 L-Asparaginyl-tRNA(Asn) + 14 L-Cysteinyl-tRNA(Cys) + 16 L-Glutaminyl-tRNA(Gln) + 30 Glycyl-tRNA(Gly) + 10 L-Histidyl-tRNA(His) + 23 L-Isoleucyl-tRNA(Ile) + 58 L-Leucyl-tRNA(Leu) + 40 L-Lysine-tRNA (Lys) + 10 L-Methionyl-tRNA (Met) + 24 L-Phenylalanyl-tRNA(Phe) + 18 L-Prolyl-tRNA(Pro) + 42 L-Seryl-tRNA(Ser) + 20 L-Threonyl-tRNA(Thr) + 6 L-Tryptophanyl-tRNA(Trp) + 19 L-Valyl-tRNA(Val) + 32 L-Aspartyl-tRNA(Asp) + 29 L-Glutamyl-tRNA(Glu) → 1898 H+ + 1898 Phosphate + 949 ADP + 949 GDP + 27 tRNA(Tyr) + 21 tRNA(Ala) + 16 tRNA(Arg) + 19 tRNA(Asn) + 14 tRNA(Cys) + 16 tRNA(Gln) + 30 tRNA(Gly) + 10 tRNA(His) + 23 tRNA(Ile) + 58 tRNA(Leu) + 40 tRNA(Lys) + 10 tRNA(Met) + 24 tRNA(Phe) + 18 tRNA(Pro) + 42 tRNA(Ser) + 20 tRNA(Thr) + 6 tRNA(Trp) + 19 tRNA(Val) + 32 tRNA(Asp) + 29 tRNA (Glu) + PAS_chr4_0401_peptide  (cytoplasm)

16064. r_PAS_chr4_0405_peptide_translation
   1382 H2O + 691 ATP + 691 GTP + 9 L-Tyrosyl-tRNA(Tyr) + 11 L-Alanyl-tRNA(Ala) + 10 L-Arginyl-tRNA(Arg) + 21 L-Asparaginyl-tRNA(Asn) + 5 L-Cysteinyl-tRNA(Cys) + 17 L-Glutaminyl-tRNA(Gln) + 23 Glycyl-tRNA(Gly) + 7 L-Histidyl-tRNA(His) + 21 L-Isoleucyl-tRNA(Ile) + 39 L-Leucyl-tRNA(Leu) + 23 L-Lysine-tRNA (Lys) + 13 L-Methionyl-tRNA (Met) + 16 L-Phenylalanyl-tRNA(Phe) + 13 L-Prolyl-tRNA(Pro) + 29 L-Seryl-tRNA(Ser) + 18 L-Threonyl-tRNA(Thr) + 2 L-Tryptophanyl-tRNA(Trp) + 18 L-Valyl-tRNA(Val) + 21 L-Aspartyl-tRNA(Asp) + 29 L-Glutamyl-tRNA(Glu) → 1382 H+ + 1382 Phosphate + 691 ADP + 691 GDP + 9 tRNA(Tyr) + 11 tRNA(Ala) + 10 tRNA(Arg) + 21 tRNA(Asn) + 5 tRNA(Cys) + 17 tRNA(Gln) + 23 tRNA(Gly) + 7 tRNA(His) + 21 tRNA(Ile) + 39 tRNA(Leu) + 23 tRNA(Lys) + 13 tRNA(Met) + 16 tRNA(Phe) + 13 tRNA(Pro) + 29 tRNA(Ser) + 18 tRNA(Thr) + 2 tRNA(Trp) + 18 tRNA(Val) + 21 tRNA(Asp) + 29 tRNA (Glu) + PAS_chr4_0405_peptide  (cytoplasm)

16065. r_PAS_chr4_0408_peptide_translation
   1358 H2O + 679 ATP + 679 GTP + 17 L-Tyrosyl-tRNA(Tyr) + 17 L-Alanyl-tRNA(Ala) + 15 L-Arginyl-tRNA(Arg) + 15 L-Asparaginyl-tRNA(Asn) + 6 L-Cysteinyl-tRNA(Cys) + 16 L-Glutaminyl-tRNA(Gln) + 21 Glycyl-tRNA(Gly) + 11 L-Histidyl-tRNA(His) + 20 L-Isoleucyl-tRNA(Ile) + 27 L-Leucyl-tRNA(Leu) + 23 L-Lysine-tRNA (Lys) + 7 L-Methionyl-tRNA (Met) + 7 L-Phenylalanyl-tRNA(Phe) + 16 L-Prolyl-tRNA(Pro) + 20 L-Seryl-tRNA(Ser) + 17 L-Threonyl-tRNA(Thr) + 2 L-Tryptophanyl-tRNA(Trp) + 36 L-Valyl-tRNA(Val) + 24 L-Aspartyl-tRNA(Asp) + 22 L-Glutamyl-tRNA(Glu) → 1358 H+ + 1358 Phosphate + 679 ADP + 679 GDP + 17 tRNA(Tyr) + 17 tRNA(Ala) + 15 tRNA(Arg) + 15 tRNA(Asn) + 6 tRNA(Cys) + 16 tRNA(Gln) + 21 tRNA(Gly) + 11 tRNA(His) + 20 tRNA(Ile) + 27 tRNA(Leu) + 23 tRNA(Lys) + 7 tRNA(Met) + 7 tRNA(Phe) + 16 tRNA(Pro) + 20 tRNA(Ser) + 17 tRNA(Thr) + 2 tRNA(Trp) + 36 tRNA(Val) + 24 tRNA(Asp) + 22 tRNA (Glu) + PAS_chr4_0408_peptide  (cytoplasm)

16066. r_PAS_chr4_0415_peptide_translation
   1886 H2O + 943 ATP + 943 GTP + 21 L-Tyrosyl-tRNA(Tyr) + 41 L-Alanyl-tRNA(Ala) + 21 L-Arginyl-tRNA(Arg) + 19 L-Asparaginyl-tRNA(Asn) + 4 L-Cysteinyl-tRNA(Cys) + 17 L-Glutaminyl-tRNA(Gln) + 35 Glycyl-tRNA(Gly) + 16 L-Histidyl-tRNA(His) + 32 L-Isoleucyl-tRNA(Ile) + 36 L-Leucyl-tRNA(Leu) + 33 L-Lysine-tRNA (Lys) + 14 L-Methionyl-tRNA (Met) + 14 L-Phenylalanyl-tRNA(Phe) + 22 L-Prolyl-tRNA(Pro) + 30 L-Seryl-tRNA(Ser) + 25 L-Threonyl-tRNA(Thr) + 2 L-Tryptophanyl-tRNA(Trp) + 32 L-Valyl-tRNA(Val) + 27 L-Aspartyl-tRNA(Asp) + 30 L-Glutamyl-tRNA(Glu) → 1886 H+ + 1886 Phosphate + 943 ADP + 943 GDP + 21 tRNA(Tyr) + 41 tRNA(Ala) + 21 tRNA(Arg) + 19 tRNA(Asn) + 4 tRNA(Cys) + 17 tRNA(Gln) + 35 tRNA(Gly) + 16 tRNA(His) + 32 tRNA(Ile) + 36 tRNA(Leu) + 33 tRNA(Lys) + 14 tRNA(Met) + 14 tRNA(Phe) + 22 tRNA(Pro) + 30 tRNA(Ser) + 25 tRNA(Thr) + 2 tRNA(Trp) + 32 tRNA(Val) + 27 tRNA(Asp) + 30 tRNA (Glu) + PAS_chr4_0415_peptide  (cytoplasm)

16067. r_PAS_chr4_0416_peptide_translation
   1658 H2O + 829 ATP + 829 GTP + 13 L-Tyrosyl-tRNA(Tyr) + 36 L-Alanyl-tRNA(Ala) + 17 L-Arginyl-tRNA(Arg) + 12 L-Asparaginyl-tRNA(Asn) + L-Cysteinyl-tRNA(Cys) + 15 L-Glutaminyl-tRNA(Gln) + 24 Glycyl-tRNA(Gly) + 9 L-Histidyl-tRNA(His) + 30 L-Isoleucyl-tRNA(Ile) + 35 L-Leucyl-tRNA(Leu) + 29 L-Lysine-tRNA (Lys) + 8 L-Methionyl-tRNA (Met) + 19 L-Phenylalanyl-tRNA(Phe) + 21 L-Prolyl-tRNA(Pro) + 39 L-Seryl-tRNA(Ser) + 23 L-Threonyl-tRNA(Thr) + 3 L-Tryptophanyl-tRNA(Trp) + 35 L-Valyl-tRNA(Val) + 22 L-Aspartyl-tRNA(Asp) + 23 L-Glutamyl-tRNA(Glu) → 1658 H+ + 1658 Phosphate + 829 ADP + 829 GDP + 13 tRNA(Tyr) + 36 tRNA(Ala) + 17 tRNA(Arg) + 12 tRNA(Asn) + tRNA(Cys) + 15 tRNA(Gln) + 24 tRNA(Gly) + 9 tRNA(His) + 30 tRNA(Ile) + 35 tRNA(Leu) + 29 tRNA(Lys) + 8 tRNA(Met) + 19 tRNA(Phe) + 21 tRNA(Pro) + 39 tRNA(Ser) + 23 tRNA(Thr) + 3 tRNA(Trp) + 35 tRNA(Val) + 22 tRNA(Asp) + 23 tRNA (Glu) + PAS_chr4_0416_peptide  (cytoplasm)

16068. r_PAS_chr4_0418_peptide_translation
   1370 H2O + 685 ATP + 685 GTP + 16 L-Tyrosyl-tRNA(Tyr) + 30 L-Alanyl-tRNA(Ala) + 17 L-Arginyl-tRNA(Arg) + 11 L-Asparaginyl-tRNA(Asn) + 8 L-Cysteinyl-tRNA(Cys) + 10 L-Glutaminyl-tRNA(Gln) + 29 Glycyl-tRNA(Gly) + 11 L-Histidyl-tRNA(His) + 25 L-Isoleucyl-tRNA(Ile) + 33 L-Leucyl-tRNA(Leu) + 19 L-Lysine-tRNA (Lys) + 7 L-Methionyl-tRNA (Met) + 14 L-Phenylalanyl-tRNA(Phe) + 19 L-Prolyl-tRNA(Pro) + 20 L-Seryl-tRNA(Ser) + 11 L-Threonyl-tRNA(Thr) + 2 L-Tryptophanyl-tRNA(Trp) + 19 L-Valyl-tRNA(Val) + 21 L-Aspartyl-tRNA(Asp) + 20 L-Glutamyl-tRNA(Glu) → 1370 H+ + 1370 Phosphate + 685 ADP + 685 GDP + 16 tRNA(Tyr) + 30 tRNA(Ala) + 17 tRNA(Arg) + 11 tRNA(Asn) + 8 tRNA(Cys) + 10 tRNA(Gln) + 29 tRNA(Gly) + 11 tRNA(His) + 25 tRNA(Ile) + 33 tRNA(Leu) + 19 tRNA(Lys) + 7 tRNA(Met) + 14 tRNA(Phe) + 19 tRNA(Pro) + 20 tRNA(Ser) + 11 tRNA(Thr) + 2 tRNA(Trp) + 19 tRNA(Val) + 21 tRNA(Asp) + 20 tRNA (Glu) + PAS_chr4_0418_peptide  (cytoplasm)

16069. r_PAS_chr4_0419_peptide_translation
   3278 H2O + 1639 ATP + 1639 GTP + 10 L-Tyrosyl-tRNA(Tyr) + 57 L-Alanyl-tRNA(Ala) + 47 L-Arginyl-tRNA(Arg) + 28 L-Asparaginyl-tRNA(Asn) + 7 L-Cysteinyl-tRNA(Cys) + 18 L-Glutaminyl-tRNA(Gln) + 51 Glycyl-tRNA(Gly) + 9 L-Histidyl-tRNA(His) + 64 L-Isoleucyl-tRNA(Ile) + 78 L-Leucyl-tRNA(Leu) + 71 L-Lysine-tRNA (Lys) + 22 L-Methionyl-tRNA (Met) + 23 L-Phenylalanyl-tRNA(Phe) + 43 L-Prolyl-tRNA(Pro) + 61 L-Seryl-tRNA(Ser) + 48 L-Threonyl-tRNA(Thr) + 5 L-Tryptophanyl-tRNA(Trp) + 41 L-Valyl-tRNA(Val) + 57 L-Aspartyl-tRNA(Asp) + 79 L-Glutamyl-tRNA(Glu) → 3278 H+ + 3278 Phosphate + 1639 ADP + 1639 GDP + 10 tRNA(Tyr) + 57 tRNA(Ala) + 47 tRNA(Arg) + 28 tRNA(Asn) + 7 tRNA(Cys) + 18 tRNA(Gln) + 51 tRNA(Gly) + 9 tRNA(His) + 64 tRNA(Ile) + 78 tRNA(Leu) + 71 tRNA(Lys) + 22 tRNA(Met) + 23 tRNA(Phe) + 43 tRNA(Pro) + 61 tRNA(Ser) + 48 tRNA(Thr) + 5 tRNA(Trp) + 41 tRNA(Val) + 57 tRNA(Asp) + 79 tRNA (Glu) + PAS_chr4_0419_peptide  (cytoplasm)

16070. r_PAS_chr4_0422_peptide_translation
   326 H2O + 163 ATP + 163 GTP + 4 L-Tyrosyl-tRNA(Tyr) + 3 L-Alanyl-tRNA(Ala) + 2 L-Arginyl-tRNA(Arg) + 4 L-Asparaginyl-tRNA(Asn) + 4 L-Cysteinyl-tRNA(Cys) + 5 L-Glutaminyl-tRNA(Gln) + 4 Glycyl-tRNA(Gly) + 2 L-Histidyl-tRNA(His) + 3 L-Isoleucyl-tRNA(Ile) + 4 L-Leucyl-tRNA(Leu) + 8 L-Lysine-tRNA (Lys) + 2 L-Methionyl-tRNA (Met) + 5 L-Phenylalanyl-tRNA(Phe) + 4 L-Prolyl-tRNA(Pro) + 4 L-Seryl-tRNA(Ser) + 4 L-Threonyl-tRNA(Thr) + 3 L-Tryptophanyl-tRNA(Trp) + 5 L-Valyl-tRNA(Val) + 4 L-Aspartyl-tRNA(Asp) + 7 L-Glutamyl-tRNA(Glu) → 326 H+ + 326 Phosphate + 163 ADP + 163 GDP + 4 tRNA(Tyr) + 3 tRNA(Ala) + 2 tRNA(Arg) + 4 tRNA(Asn) + 4 tRNA(Cys) + 5 tRNA(Gln) + 4 tRNA(Gly) + 2 tRNA(His) + 3 tRNA(Ile) + 4 tRNA(Leu) + 8 tRNA(Lys) + 2 tRNA(Met) + 5 tRNA(Phe) + 4 tRNA(Pro) + 4 tRNA(Ser) + 4 tRNA(Thr) + 3 tRNA(Trp) + 5 tRNA(Val) + 4 tRNA(Asp) + 7 tRNA (Glu) + PAS_chr4_0422_peptide  (cytoplasm)

16071. r_PAS_chr4_0433_peptide_translation
   1202 H2O + 601 ATP + 601 GTP + 17 L-Tyrosyl-tRNA(Tyr) + 23 L-Alanyl-tRNA(Ala) + 6 L-Arginyl-tRNA(Arg) + 7 L-Asparaginyl-tRNA(Asn) + L-Cysteinyl-tRNA(Cys) + 13 L-Glutaminyl-tRNA(Gln) + 19 Glycyl-tRNA(Gly) + 4 L-Histidyl-tRNA(His) + 20 L-Isoleucyl-tRNA(Ile) + 33 L-Leucyl-tRNA(Leu) + 31 L-Lysine-tRNA (Lys) + 2 L-Methionyl-tRNA (Met) + 9 L-Phenylalanyl-tRNA(Phe) + 12 L-Prolyl-tRNA(Pro) + 16 L-Seryl-tRNA(Ser) + 20 L-Threonyl-tRNA(Thr) + 5 L-Tryptophanyl-tRNA(Trp) + 20 L-Valyl-tRNA(Val) + 14 L-Aspartyl-tRNA(Asp) + 28 L-Glutamyl-tRNA(Glu) → 1202 H+ + 1202 Phosphate + 601 ADP + 601 GDP + 17 tRNA(Tyr) + 23 tRNA(Ala) + 6 tRNA(Arg) + 7 tRNA(Asn) + tRNA(Cys) + 13 tRNA(Gln) + 19 tRNA(Gly) + 4 tRNA(His) + 20 tRNA(Ile) + 33 tRNA(Leu) + 31 tRNA(Lys) + 2 tRNA(Met) + 9 tRNA(Phe) + 12 tRNA(Pro) + 16 tRNA(Ser) + 20 tRNA(Thr) + 5 tRNA(Trp) + 20 tRNA(Val) + 14 tRNA(Asp) + 28 tRNA (Glu) + PAS_chr4_0433_peptide  (cytoplasm)

16072. r_PAS_chr4_0437_peptide_translation
   1202 H2O + 601 ATP + 601 GTP + 12 L-Tyrosyl-tRNA(Tyr) + 21 L-Alanyl-tRNA(Ala) + 7 L-Arginyl-tRNA(Arg) + 20 L-Asparaginyl-tRNA(Asn) + 5 L-Cysteinyl-tRNA(Cys) + 12 L-Glutaminyl-tRNA(Gln) + 11 Glycyl-tRNA(Gly) + 8 L-Histidyl-tRNA(His) + 18 L-Isoleucyl-tRNA(Ile) + 21 L-Leucyl-tRNA(Leu) + 22 L-Lysine-tRNA (Lys) + 6 L-Methionyl-tRNA (Met) + 20 L-Phenylalanyl-tRNA(Phe) + 11 L-Prolyl-tRNA(Pro) + 23 L-Seryl-tRNA(Ser) + 20 L-Threonyl-tRNA(Thr) + 5 L-Tryptophanyl-tRNA(Trp) + 18 L-Valyl-tRNA(Val) + 21 L-Aspartyl-tRNA(Asp) + 19 L-Glutamyl-tRNA(Glu) → 1202 H+ + 1202 Phosphate + 601 ADP + 601 GDP + 12 tRNA(Tyr) + 21 tRNA(Ala) + 7 tRNA(Arg) + 20 tRNA(Asn) + 5 tRNA(Cys) + 12 tRNA(Gln) + 11 tRNA(Gly) + 8 tRNA(His) + 18 tRNA(Ile) + 21 tRNA(Leu) + 22 tRNA(Lys) + 6 tRNA(Met) + 20 tRNA(Phe) + 11 tRNA(Pro) + 23 tRNA(Ser) + 20 tRNA(Thr) + 5 tRNA(Trp) + 18 tRNA(Val) + 21 tRNA(Asp) + 19 tRNA (Glu) + PAS_chr4_0437_peptide  (cytoplasm)

16073. r_PAS_chr4_0439_peptide_translation
   2742 H2O + 1371 ATP + 1371 GTP + 36 L-Tyrosyl-tRNA(Tyr) + 58 L-Alanyl-tRNA(Ala) + 15 L-Arginyl-tRNA(Arg) + 24 L-Asparaginyl-tRNA(Asn) + 12 L-Cysteinyl-tRNA(Cys) + 16 L-Glutaminyl-tRNA(Gln) + 54 Glycyl-tRNA(Gly) + 12 L-Histidyl-tRNA(His) + 53 L-Isoleucyl-tRNA(Ile) + 71 L-Leucyl-tRNA(Leu) + 30 L-Lysine-tRNA (Lys) + 25 L-Methionyl-tRNA (Met) + 32 L-Phenylalanyl-tRNA(Phe) + 21 L-Prolyl-tRNA(Pro) + 59 L-Seryl-tRNA(Ser) + 44 L-Threonyl-tRNA(Thr) + 16 L-Tryptophanyl-tRNA(Trp) + 61 L-Valyl-tRNA(Val) + 16 L-Aspartyl-tRNA(Asp) + 30 L-Glutamyl-tRNA(Glu) → 2742 H+ + 2742 Phosphate + 1371 ADP + 1371 GDP + 36 tRNA(Tyr) + 58 tRNA(Ala) + 15 tRNA(Arg) + 24 tRNA(Asn) + 12 tRNA(Cys) + 16 tRNA(Gln) + 54 tRNA(Gly) + 12 tRNA(His) + 53 tRNA(Ile) + 71 tRNA(Leu) + 30 tRNA(Lys) + 25 tRNA(Met) + 32 tRNA(Phe) + 21 tRNA(Pro) + 59 tRNA(Ser) + 44 tRNA(Thr) + 16 tRNA(Trp) + 61 tRNA(Val) + 16 tRNA(Asp) + 30 tRNA (Glu) + PAS_chr4_0439_peptide  (cytoplasm)

16074. r_PAS_chr4_0449_peptide_translation
   2034 H2O + 1017 ATP + 1017 GTP + 15 L-Tyrosyl-tRNA(Tyr) + 35 L-Alanyl-tRNA(Ala) + 24 L-Arginyl-tRNA(Arg) + 18 L-Asparaginyl-tRNA(Asn) + 6 L-Cysteinyl-tRNA(Cys) + 25 L-Glutaminyl-tRNA(Gln) + 32 Glycyl-tRNA(Gly) + 11 L-Histidyl-tRNA(His) + 33 L-Isoleucyl-tRNA(Ile) + 65 L-Leucyl-tRNA(Leu) + 36 L-Lysine-tRNA (Lys) + 13 L-Methionyl-tRNA (Met) + 30 L-Phenylalanyl-tRNA(Phe) + 23 L-Prolyl-tRNA(Pro) + 45 L-Seryl-tRNA(Ser) + 34 L-Threonyl-tRNA(Thr) + 7 L-Tryptophanyl-tRNA(Trp) + 30 L-Valyl-tRNA(Val) + 10 L-Aspartyl-tRNA(Asp) + 16 L-Glutamyl-tRNA(Glu) → 2034 H+ + 2034 Phosphate + 1017 ADP + 1017 GDP + 15 tRNA(Tyr) + 35 tRNA(Ala) + 24 tRNA(Arg) + 18 tRNA(Asn) + 6 tRNA(Cys) + 25 tRNA(Gln) + 32 tRNA(Gly) + 11 tRNA(His) + 33 tRNA(Ile) + 65 tRNA(Leu) + 36 tRNA(Lys) + 13 tRNA(Met) + 30 tRNA(Phe) + 23 tRNA(Pro) + 45 tRNA(Ser) + 34 tRNA(Thr) + 7 tRNA(Trp) + 30 tRNA(Val) + 10 tRNA(Asp) + 16 tRNA (Glu) + PAS_chr4_0449_peptide  (cytoplasm)

16075. r_PAS_chr4_0450_peptide_translation
   2582 H2O + 1291 ATP + 1291 GTP + 19 L-Tyrosyl-tRNA(Tyr) + 30 L-Alanyl-tRNA(Ala) + 38 L-Arginyl-tRNA(Arg) + 35 L-Asparaginyl-tRNA(Asn) + 10 L-Cysteinyl-tRNA(Cys) + 17 L-Glutaminyl-tRNA(Gln) + 31 Glycyl-tRNA(Gly) + 12 L-Histidyl-tRNA(His) + 37 L-Isoleucyl-tRNA(Ile) + 58 L-Leucyl-tRNA(Leu) + 69 L-Lysine-tRNA (Lys) + 12 L-Methionyl-tRNA (Met) + 30 L-Phenylalanyl-tRNA(Phe) + 25 L-Prolyl-tRNA(Pro) + 39 L-Seryl-tRNA(Ser) + 25 L-Threonyl-tRNA(Thr) + 7 L-Tryptophanyl-tRNA(Trp) + 41 L-Valyl-tRNA(Val) + 44 L-Aspartyl-tRNA(Asp) + 66 L-Glutamyl-tRNA(Glu) → 2582 H+ + 2582 Phosphate + 1291 ADP + 1291 GDP + 19 tRNA(Tyr) + 30 tRNA(Ala) + 38 tRNA(Arg) + 35 tRNA(Asn) + 10 tRNA(Cys) + 17 tRNA(Gln) + 31 tRNA(Gly) + 12 tRNA(His) + 37 tRNA(Ile) + 58 tRNA(Leu) + 69 tRNA(Lys) + 12 tRNA(Met) + 30 tRNA(Phe) + 25 tRNA(Pro) + 39 tRNA(Ser) + 25 tRNA(Thr) + 7 tRNA(Trp) + 41 tRNA(Val) + 44 tRNA(Asp) + 66 tRNA (Glu) + PAS_chr4_0450_peptide  (cytoplasm)

16076. r_PAS_chr4_0451_peptide_translation
   2614 H2O + 1307 ATP + 1307 GTP + 22 L-Tyrosyl-tRNA(Tyr) + 37 L-Alanyl-tRNA(Ala) + 29 L-Arginyl-tRNA(Arg) + 21 L-Asparaginyl-tRNA(Asn) + 10 L-Cysteinyl-tRNA(Cys) + 19 L-Glutaminyl-tRNA(Gln) + 31 Glycyl-tRNA(Gly) + 12 L-Histidyl-tRNA(His) + 28 L-Isoleucyl-tRNA(Ile) + 60 L-Leucyl-tRNA(Leu) + 67 L-Lysine-tRNA (Lys) + 9 L-Methionyl-tRNA (Met) + 29 L-Phenylalanyl-tRNA(Phe) + 27 L-Prolyl-tRNA(Pro) + 54 L-Seryl-tRNA(Ser) + 34 L-Threonyl-tRNA(Thr) + 9 L-Tryptophanyl-tRNA(Trp) + 51 L-Valyl-tRNA(Val) + 35 L-Aspartyl-tRNA(Asp) + 69 L-Glutamyl-tRNA(Glu) → 2614 H+ + 2614 Phosphate + 1307 ADP + 1307 GDP + 22 tRNA(Tyr) + 37 tRNA(Ala) + 29 tRNA(Arg) + 21 tRNA(Asn) + 10 tRNA(Cys) + 19 tRNA(Gln) + 31 tRNA(Gly) + 12 tRNA(His) + 28 tRNA(Ile) + 60 tRNA(Leu) + 67 tRNA(Lys) + 9 tRNA(Met) + 29 tRNA(Phe) + 27 tRNA(Pro) + 54 tRNA(Ser) + 34 tRNA(Thr) + 9 tRNA(Trp) + 51 tRNA(Val) + 35 tRNA(Asp) + 69 tRNA (Glu) + PAS_chr4_0451_peptide  (cytoplasm)

16077. r_PAS_chr4_0465_peptide_translation
   1962 H2O + 981 ATP + 981 GTP + 27 L-Tyrosyl-tRNA(Tyr) + 27 L-Alanyl-tRNA(Ala) + 22 L-Arginyl-tRNA(Arg) + 21 L-Asparaginyl-tRNA(Asn) + 5 L-Cysteinyl-tRNA(Cys) + 20 L-Glutaminyl-tRNA(Gln) + 37 Glycyl-tRNA(Gly) + 10 L-Histidyl-tRNA(His) + 26 L-Isoleucyl-tRNA(Ile) + 49 L-Leucyl-tRNA(Leu) + 34 L-Lysine-tRNA (Lys) + 10 L-Methionyl-tRNA (Met) + 32 L-Phenylalanyl-tRNA(Phe) + 14 L-Prolyl-tRNA(Pro) + 33 L-Seryl-tRNA(Ser) + 27 L-Threonyl-tRNA(Thr) + 12 L-Tryptophanyl-tRNA(Trp) + 26 L-Valyl-tRNA(Val) + 33 L-Aspartyl-tRNA(Asp) + 25 L-Glutamyl-tRNA(Glu) → 1962 H+ + 1962 Phosphate + 981 ADP + 981 GDP + 27 tRNA(Tyr) + 27 tRNA(Ala) + 22 tRNA(Arg) + 21 tRNA(Asn) + 5 tRNA(Cys) + 20 tRNA(Gln) + 37 tRNA(Gly) + 10 tRNA(His) + 26 tRNA(Ile) + 49 tRNA(Leu) + 34 tRNA(Lys) + 10 tRNA(Met) + 32 tRNA(Phe) + 14 tRNA(Pro) + 33 tRNA(Ser) + 27 tRNA(Thr) + 12 tRNA(Trp) + 26 tRNA(Val) + 33 tRNA(Asp) + 25 tRNA (Glu) + PAS_chr4_0465_peptide  (cytoplasm)

16078. r_PAS_chr4_0470_peptide_translation
   2082 H2O + 1041 ATP + 1041 GTP + 10 L-Tyrosyl-tRNA(Tyr) + 45 L-Alanyl-tRNA(Ala) + 15 L-Arginyl-tRNA(Arg) + 25 L-Asparaginyl-tRNA(Asn) + 7 L-Cysteinyl-tRNA(Cys) + 21 L-Glutaminyl-tRNA(Gln) + 37 Glycyl-tRNA(Gly) + 8 L-Histidyl-tRNA(His) + 37 L-Isoleucyl-tRNA(Ile) + 36 L-Leucyl-tRNA(Leu) + 37 L-Lysine-tRNA (Lys) + 9 L-Methionyl-tRNA (Met) + 26 L-Phenylalanyl-tRNA(Phe) + 32 L-Prolyl-tRNA(Pro) + 36 L-Seryl-tRNA(Ser) + 35 L-Threonyl-tRNA(Thr) + 5 L-Tryptophanyl-tRNA(Trp) + 46 L-Valyl-tRNA(Val) + 22 L-Aspartyl-tRNA(Asp) + 31 L-Glutamyl-tRNA(Glu) → 2082 H+ + 2082 Phosphate + 1041 ADP + 1041 GDP + 10 tRNA(Tyr) + 45 tRNA(Ala) + 15 tRNA(Arg) + 25 tRNA(Asn) + 7 tRNA(Cys) + 21 tRNA(Gln) + 37 tRNA(Gly) + 8 tRNA(His) + 37 tRNA(Ile) + 36 tRNA(Leu) + 37 tRNA(Lys) + 9 tRNA(Met) + 26 tRNA(Phe) + 32 tRNA(Pro) + 36 tRNA(Ser) + 35 tRNA(Thr) + 5 tRNA(Trp) + 46 tRNA(Val) + 22 tRNA(Asp) + 31 tRNA (Glu) + PAS_chr4_0470_peptide  (cytoplasm)

16079. r_PAS_chr4_0471_peptide_translation
   2018 H2O + 1009 ATP + 1009 GTP + 17 L-Tyrosyl-tRNA(Tyr) + 16 L-Alanyl-tRNA(Ala) + 22 L-Arginyl-tRNA(Arg) + 18 L-Asparaginyl-tRNA(Asn) + 8 L-Cysteinyl-tRNA(Cys) + 14 L-Glutaminyl-tRNA(Gln) + 30 Glycyl-tRNA(Gly) + 11 L-Histidyl-tRNA(His) + 34 L-Isoleucyl-tRNA(Ile) + 49 L-Leucyl-tRNA(Leu) + 31 L-Lysine-tRNA (Lys) + 12 L-Methionyl-tRNA (Met) + 24 L-Phenylalanyl-tRNA(Phe) + 28 L-Prolyl-tRNA(Pro) + 46 L-Seryl-tRNA(Ser) + 34 L-Threonyl-tRNA(Thr) + 8 L-Tryptophanyl-tRNA(Trp) + 38 L-Valyl-tRNA(Val) + 44 L-Aspartyl-tRNA(Asp) + 20 L-Glutamyl-tRNA(Glu) → 2018 H+ + 2018 Phosphate + 1009 ADP + 1009 GDP + 17 tRNA(Tyr) + 16 tRNA(Ala) + 22 tRNA(Arg) + 18 tRNA(Asn) + 8 tRNA(Cys) + 14 tRNA(Gln) + 30 tRNA(Gly) + 11 tRNA(His) + 34 tRNA(Ile) + 49 tRNA(Leu) + 31 tRNA(Lys) + 12 tRNA(Met) + 24 tRNA(Phe) + 28 tRNA(Pro) + 46 tRNA(Ser) + 34 tRNA(Thr) + 8 tRNA(Trp) + 38 tRNA(Val) + 44 tRNA(Asp) + 20 tRNA (Glu) + PAS_chr4_0471_peptide  (cytoplasm)

16080. r_PAS_chr4_0477_peptide_translation
   970 H2O + 485 ATP + 485 GTP + 7 L-Tyrosyl-tRNA(Tyr) + 15 L-Alanyl-tRNA(Ala) + 11 L-Arginyl-tRNA(Arg) + 14 L-Asparaginyl-tRNA(Asn) + 2 L-Cysteinyl-tRNA(Cys) + 7 L-Glutaminyl-tRNA(Gln) + 16 Glycyl-tRNA(Gly) + 5 L-Histidyl-tRNA(His) + 21 L-Isoleucyl-tRNA(Ile) + 27 L-Leucyl-tRNA(Leu) + 21 L-Lysine-tRNA (Lys) + 9 L-Methionyl-tRNA (Met) + 7 L-Phenylalanyl-tRNA(Phe) + 9 L-Prolyl-tRNA(Pro) + 17 L-Seryl-tRNA(Ser) + 9 L-Threonyl-tRNA(Thr) + 4 L-Tryptophanyl-tRNA(Trp) + 14 L-Valyl-tRNA(Val) + 12 L-Aspartyl-tRNA(Asp) + 15 L-Glutamyl-tRNA(Glu) → 970 H+ + 970 Phosphate + 485 ADP + 485 GDP + 7 tRNA(Tyr) + 15 tRNA(Ala) + 11 tRNA(Arg) + 14 tRNA(Asn) + 2 tRNA(Cys) + 7 tRNA(Gln) + 16 tRNA(Gly) + 5 tRNA(His) + 21 tRNA(Ile) + 27 tRNA(Leu) + 21 tRNA(Lys) + 9 tRNA(Met) + 7 tRNA(Phe) + 9 tRNA(Pro) + 17 tRNA(Ser) + 9 tRNA(Thr) + 4 tRNA(Trp) + 14 tRNA(Val) + 12 tRNA(Asp) + 15 tRNA (Glu) + PAS_chr4_0477_peptide  (cytoplasm)

16081. r_PAS_chr4_0478_peptide_translation
   3874 H2O + 1937 ATP + 1937 GTP + 34 L-Tyrosyl-tRNA(Tyr) + 22 L-Alanyl-tRNA(Ala) + 40 L-Arginyl-tRNA(Arg) + 74 L-Asparaginyl-tRNA(Asn) + 11 L-Cysteinyl-tRNA(Cys) + 41 L-Glutaminyl-tRNA(Gln) + 31 Glycyl-tRNA(Gly) + 21 L-Histidyl-tRNA(His) + 77 L-Isoleucyl-tRNA(Ile) + 115 L-Leucyl-tRNA(Leu) + 77 L-Lysine-tRNA (Lys) + 21 L-Methionyl-tRNA (Met) + 55 L-Phenylalanyl-tRNA(Phe) + 40 L-Prolyl-tRNA(Pro) + 78 L-Seryl-tRNA(Ser) + 45 L-Threonyl-tRNA(Thr) + 7 L-Tryptophanyl-tRNA(Trp) + 50 L-Valyl-tRNA(Val) + 60 L-Aspartyl-tRNA(Asp) + 69 L-Glutamyl-tRNA(Glu) → 3874 H+ + 3874 Phosphate + 1937 ADP + 1937 GDP + 34 tRNA(Tyr) + 22 tRNA(Ala) + 40 tRNA(Arg) + 74 tRNA(Asn) + 11 tRNA(Cys) + 41 tRNA(Gln) + 31 tRNA(Gly) + 21 tRNA(His) + 77 tRNA(Ile) + 115 tRNA(Leu) + 77 tRNA(Lys) + 21 tRNA(Met) + 55 tRNA(Phe) + 40 tRNA(Pro) + 78 tRNA(Ser) + 45 tRNA(Thr) + 7 tRNA(Trp) + 50 tRNA(Val) + 60 tRNA(Asp) + 69 tRNA (Glu) + PAS_chr4_0478_peptide  (cytoplasm)

16082. r_PAS_chr4_0488_peptide_translation
   1142 H2O + 571 ATP + 571 GTP + 17 L-Tyrosyl-tRNA(Tyr) + 21 L-Alanyl-tRNA(Ala) + 6 L-Arginyl-tRNA(Arg) + 12 L-Asparaginyl-tRNA(Asn) + 6 L-Cysteinyl-tRNA(Cys) + 11 L-Glutaminyl-tRNA(Gln) + 28 Glycyl-tRNA(Gly) + 3 L-Histidyl-tRNA(His) + 20 L-Isoleucyl-tRNA(Ile) + 30 L-Leucyl-tRNA(Leu) + 21 L-Lysine-tRNA (Lys) + 7 L-Methionyl-tRNA (Met) + 14 L-Phenylalanyl-tRNA(Phe) + 14 L-Prolyl-tRNA(Pro) + 19 L-Seryl-tRNA(Ser) + 20 L-Threonyl-tRNA(Thr) + 4 L-Tryptophanyl-tRNA(Trp) + 15 L-Valyl-tRNA(Val) + 10 L-Aspartyl-tRNA(Asp) + 7 L-Glutamyl-tRNA(Glu) → 1142 H+ + 1142 Phosphate + 571 ADP + 571 GDP + 17 tRNA(Tyr) + 21 tRNA(Ala) + 6 tRNA(Arg) + 12 tRNA(Asn) + 6 tRNA(Cys) + 11 tRNA(Gln) + 28 tRNA(Gly) + 3 tRNA(His) + 20 tRNA(Ile) + 30 tRNA(Leu) + 21 tRNA(Lys) + 7 tRNA(Met) + 14 tRNA(Phe) + 14 tRNA(Pro) + 19 tRNA(Ser) + 20 tRNA(Thr) + 4 tRNA(Trp) + 15 tRNA(Val) + 10 tRNA(Asp) + 7 tRNA (Glu) + PAS_chr4_0488_peptide  (cytoplasm)

16083. r_PAS_chr4_0508_peptide_translation
   2602 H2O + 1301 ATP + 1301 GTP + 37 L-Tyrosyl-tRNA(Tyr) + 40 L-Alanyl-tRNA(Ala) + 24 L-Arginyl-tRNA(Arg) + 47 L-Asparaginyl-tRNA(Asn) + 6 L-Cysteinyl-tRNA(Cys) + 25 L-Glutaminyl-tRNA(Gln) + 44 Glycyl-tRNA(Gly) + 20 L-Histidyl-tRNA(His) + 34 L-Isoleucyl-tRNA(Ile) + 46 L-Leucyl-tRNA(Leu) + 13 L-Lysine-tRNA (Lys) + 16 L-Methionyl-tRNA (Met) + 27 L-Phenylalanyl-tRNA(Phe) + 41 L-Prolyl-tRNA(Pro) + 63 L-Seryl-tRNA(Ser) + 44 L-Threonyl-tRNA(Thr) + 15 L-Tryptophanyl-tRNA(Trp) + 26 L-Valyl-tRNA(Val) + 48 L-Aspartyl-tRNA(Asp) + 34 L-Glutamyl-tRNA(Glu) → 2602 H+ + 2602 Phosphate + 1301 ADP + 1301 GDP + 37 tRNA(Tyr) + 40 tRNA(Ala) + 24 tRNA(Arg) + 47 tRNA(Asn) + 6 tRNA(Cys) + 25 tRNA(Gln) + 44 tRNA(Gly) + 20 tRNA(His) + 34 tRNA(Ile) + 46 tRNA(Leu) + 13 tRNA(Lys) + 16 tRNA(Met) + 27 tRNA(Phe) + 41 tRNA(Pro) + 63 tRNA(Ser) + 44 tRNA(Thr) + 15 tRNA(Trp) + 26 tRNA(Val) + 48 tRNA(Asp) + 34 tRNA (Glu) + PAS_chr4_0508_peptide  (cytoplasm)

16084. r_PAS_chr4_0511_peptide_translation
   1758 H2O + 879 ATP + 879 GTP + 10 L-Tyrosyl-tRNA(Tyr) + 48 L-Alanyl-tRNA(Ala) + 17 L-Arginyl-tRNA(Arg) + 25 L-Asparaginyl-tRNA(Asn) + 6 L-Cysteinyl-tRNA(Cys) + 15 L-Glutaminyl-tRNA(Gln) + 50 Glycyl-tRNA(Gly) + 9 L-Histidyl-tRNA(His) + 27 L-Isoleucyl-tRNA(Ile) + 35 L-Leucyl-tRNA(Leu) + 19 L-Lysine-tRNA (Lys) + 9 L-Methionyl-tRNA (Met) + 21 L-Phenylalanyl-tRNA(Phe) + 19 L-Prolyl-tRNA(Pro) + 37 L-Seryl-tRNA(Ser) + 22 L-Threonyl-tRNA(Thr) + 4 L-Tryptophanyl-tRNA(Trp) + 23 L-Valyl-tRNA(Val) + 22 L-Aspartyl-tRNA(Asp) + 21 L-Glutamyl-tRNA(Glu) → 1758 H+ + 1758 Phosphate + 879 ADP + 879 GDP + 10 tRNA(Tyr) + 48 tRNA(Ala) + 17 tRNA(Arg) + 25 tRNA(Asn) + 6 tRNA(Cys) + 15 tRNA(Gln) + 50 tRNA(Gly) + 9 tRNA(His) + 27 tRNA(Ile) + 35 tRNA(Leu) + 19 tRNA(Lys) + 9 tRNA(Met) + 21 tRNA(Phe) + 19 tRNA(Pro) + 37 tRNA(Ser) + 22 tRNA(Thr) + 4 tRNA(Trp) + 23 tRNA(Val) + 22 tRNA(Asp) + 21 tRNA (Glu) + PAS_chr4_0511_peptide  (cytoplasm)

16085. r_PAS_chr4_0514_peptide_translation
   2082 H2O + 1041 ATP + 1041 GTP + 22 L-Tyrosyl-tRNA(Tyr) + 52 L-Alanyl-tRNA(Ala) + 15 L-Arginyl-tRNA(Arg) + 22 L-Asparaginyl-tRNA(Asn) + 13 L-Cysteinyl-tRNA(Cys) + 9 L-Glutaminyl-tRNA(Gln) + 50 Glycyl-tRNA(Gly) + 6 L-Histidyl-tRNA(His) + 35 L-Isoleucyl-tRNA(Ile) + 42 L-Leucyl-tRNA(Leu) + 17 L-Lysine-tRNA (Lys) + 20 L-Methionyl-tRNA (Met) + 45 L-Phenylalanyl-tRNA(Phe) + 14 L-Prolyl-tRNA(Pro) + 34 L-Seryl-tRNA(Ser) + 32 L-Threonyl-tRNA(Thr) + 15 L-Tryptophanyl-tRNA(Trp) + 41 L-Valyl-tRNA(Val) + 17 L-Aspartyl-tRNA(Asp) + 19 L-Glutamyl-tRNA(Glu) → 2082 H+ + 2082 Phosphate + 1041 ADP + 1041 GDP + 22 tRNA(Tyr) + 52 tRNA(Ala) + 15 tRNA(Arg) + 22 tRNA(Asn) + 13 tRNA(Cys) + 9 tRNA(Gln) + 50 tRNA(Gly) + 6 tRNA(His) + 35 tRNA(Ile) + 42 tRNA(Leu) + 17 tRNA(Lys) + 20 tRNA(Met) + 45 tRNA(Phe) + 14 tRNA(Pro) + 34 tRNA(Ser) + 32 tRNA(Thr) + 15 tRNA(Trp) + 41 tRNA(Val) + 17 tRNA(Asp) + 19 tRNA (Glu) + PAS_chr4_0514_peptide  (cytoplasm)

16086. r_PAS_chr4_0522_peptide_translation
   1622 H2O + 811 ATP + 811 GTP + 17 L-Tyrosyl-tRNA(Tyr) + 31 L-Alanyl-tRNA(Ala) + 11 L-Arginyl-tRNA(Arg) + 19 L-Asparaginyl-tRNA(Asn) + 3 L-Cysteinyl-tRNA(Cys) + 17 L-Glutaminyl-tRNA(Gln) + 23 Glycyl-tRNA(Gly) + 7 L-Histidyl-tRNA(His) + 19 L-Isoleucyl-tRNA(Ile) + 40 L-Leucyl-tRNA(Leu) + 42 L-Lysine-tRNA (Lys) + 9 L-Methionyl-tRNA (Met) + 15 L-Phenylalanyl-tRNA(Phe) + 27 L-Prolyl-tRNA(Pro) + 22 L-Seryl-tRNA(Ser) + 17 L-Threonyl-tRNA(Thr) + L-Tryptophanyl-tRNA(Trp) + 31 L-Valyl-tRNA(Val) + 20 L-Aspartyl-tRNA(Asp) + 34 L-Glutamyl-tRNA(Glu) → 1622 H+ + 1622 Phosphate + 811 ADP + 811 GDP + 17 tRNA(Tyr) + 31 tRNA(Ala) + 11 tRNA(Arg) + 19 tRNA(Asn) + 3 tRNA(Cys) + 17 tRNA(Gln) + 23 tRNA(Gly) + 7 tRNA(His) + 19 tRNA(Ile) + 40 tRNA(Leu) + 42 tRNA(Lys) + 9 tRNA(Met) + 15 tRNA(Phe) + 27 tRNA(Pro) + 22 tRNA(Ser) + 17 tRNA(Thr) + tRNA(Trp) + 31 tRNA(Val) + 20 tRNA(Asp) + 34 tRNA (Glu) + PAS_chr4_0522_peptide  (cytoplasm)